One subsystem of AGORA2 Escherichia coli KTE8, a genome-scale metabolic model of Escherichia coli KTE8, version 2.01: 29 reactions and 32 genes.

1. 4-amino-4-deoxychorismate synthase, EC 2.6.1.85
   chorismate + L-glutamine -> 4-amino-4-deoxychorismate + L-glutamate  (cytosol)
   Genes: 1169328.3.1980_22.peg or 1169328.3.3752_21.peg

2. 4-aminobenzoate synthase, EC 4.1.3.38
   4-amino-4-deoxychorismate -> 4-Aminobenzoate + H+ + Pyruvate  (cytosol)
   Genes: 1169328.3.1146.peg

3. dihydropteroate synthase, EC 2.5.1.15
   2-Amino-4-hydroxy-6-hydroxymethyl-7,8-dihydropteridine + 4-Aminobenzoate -> Dihydropteroate + H2O  (cytosol)
   Genes: (WCI_RS06785 or WP_000764731.1) or WP_000445244.1

4. dihydrofolate synthase, EC 6.3.2.12
   ATP + Dihydropteroate + L-glutamate -> ADP + 7,8-Dihydrofolate + H+ + phosphate  (cytosol)
   Genes: 1169328.3.2582_11_19.peg

5. dihydrofolate reductase, EC 1.5.1.3
   7,8-Dihydrofolate + NADP+ <-> Folate + NADPH  (cytosol)
   Genes: WCI_RS15215 or (WP_000624375.1 or WCI_RS22990)

6. Dihydrofolate Reductase, EC 1.5.1.3
   7,8-Dihydrofolate + H+ + NADPH <-> NADP+ + 5,6,7,8-Tetrahydrofolate  (cytosol)
   Genes: 1169328.3.91_12.peg

7. 5-Formyltetrahydrofolate:L-glutamate N-formiminotransferase
   5-formyltetrahydrofolate(2-) + L-glutamate <-> H+ + N-Formyl-L-glutamate + 5,6,7,8-Tetrahydrofolate  (cytosol)
   Genes: WCI_RS06245 or WP_000004426.1

8. TetrahydrofolateL-glutamate gamma-ligase (ADP-forming), EC 6.3.2.17
   ATP + L-glutamate + 5,6,7,8-Tetrahydrofolate -> ADP + H+ + phosphate + Tetrahydrofolyl-[Glu](2)  (cytosol)
   Genes: 1169328.3.2582_11_19.peg

9. Glutamate formiminotransferase (EC 2.1.2.5) @ Glutamate formyltransferase
   5-Formiminotetrahydrofolate + L-glutamate <-> N-Formimidoyl-L-glutamate + H+ + 5,6,7,8-Tetrahydrofolate  (cytosol)
   Genes: WP_000004426.1 or WCI_RS06245

10. Glycine Cleavage System, EC 2.1.2.10
   Glycine + NAD+ + 5,6,7,8-Tetrahydrofolate -> CO2 + 5,10-Methylenetetrahydrofolate + NADH + Ammonium  (cytosol)
   Genes: WCI_RS10650 or WP_001028626.1

11. methylenetetrahydrofolate reductase NADPH2, EC 1.5.1.20
   5-Methyltetrahydrofolate + NADP+ <-> 2 H+ + 5,10-Methylenetetrahydrofolate + NADPH  (cytosol)
   Genes: WP_000007515.1 or WCI_RS02850

12. Methylenetetrahydrofolate Dehydrogenase (NADP), EC 1.5.1.5
   5,10-Methylenetetrahydrofolate + NADP+ <-> 5,10-Methenyltetrahydrofolate + NADPH  (cytosol)
   Genes: WCI_RS20430 and WCI_RS20430

13. aminomethyltransferase
   5-formyltetrahydrofolate(2-) + H+ <-> H2O + 5,10-Methenyltetrahydrofolate  (cytosol)
   Genes: WP_001028626.1 or WCI_RS10650

14. Methenyltetrahydrofolate Cyclohydrolase, EC 3.5.4.9
   H2O + 5,10-Methenyltetrahydrofolate <-> 10-Formyltetrahydrofolate + H+  (cytosol)
   Genes: WCI_RS20430 and WCI_RS20430

15. Folylpolyglutamate Synthetase (10Fthf), EC 6.3.2.17
   10-Formyltetrahydrofolate + ATP + 4 L-glutamate -> 10-formyltetrahydrofolate-[Glu](5) + ADP + 3 H2O + H+ + phosphate  (cytosol)
   Genes: WCI_RS11390 and WCI_RS11390

16. formyltetrahydrofolate deformylase, EC 3.5.1.10
   10-Formyltetrahydrofolate + H2O -> Formate + H+ + 5,6,7,8-Tetrahydrofolate  (cytosol)
   Genes: WCI_RS16525 or WP_000555849.1

17. rxn03005
   N2-Formyl-N1-(5-phospho-D-ribosyl)glycinamide + 2 H+ + 5,6,7,8-Tetrahydrofolate <-> N1-(5-Phospho-D-ribosyl)glycinamide + H2O + 5,10-Methenyltetrahydrofolate  (cytosol)
   Genes: WCI_RS10650 or WP_001028626.1

18. dihydropteroate synthase, EC 2.5.1.15
   2-Amino-4-hydroxy-6-hydroxymethyl-7,8-dihydropteridine diphosphate + 4-Aminobenzoate -> Dihydropteroate + Diphosphate  (cytosol)
   Genes: 1169328.3.3570.peg

19. alkaline phosphatase (Dihydroneopterin), EC 3.1.3.1
   7,8-dihydroneopterin 3-triphosphate(4-) + 3 H2O -> Dihydroneopterin + 2 H+ + 3 phosphate  (cytosol)
   Genes: WCI_RS21135 or WP_001298539.1

20. dihydroneopterin aldolase, EC 4.1.2.25
   Dihydroneopterin -> 2-Amino-4-hydroxy-6-hydroxymethyl-7,8-dihydropteridine + glycolaldehyde  (cytosol)
   Genes: 1169328.3.3450_7.peg

21. 2-amino-4-hydroxy-6-hydroxymethyldihydropteridine diphosphokinase, EC 2.7.6.3
   2-Amino-4-hydroxy-6-hydroxymethyl-7,8-dihydropteridine + ATP -> 2-Amino-4-hydroxy-6-hydroxymethyl-7,8-dihydropteridine diphosphate + AMP + H+  (cytosol)
   Genes: 1169328.3.198.peg

22. Meso-diaminopimelate D-dehydrogenase, EC 1.4.1.16
   meso-2,6-Diaminoheptanedioate + H2O + NADP+ <-> H+ + L-2-Amino-6-oxopimelate + NADPH + Ammonium  (cytosol)
   Genes: 1169328.3.3082.peg

23. Dihydroneopterin triphosphate pyrophosphatase, EC 3.6.1.-
   7,8-dihydroneopterin 3-triphosphate(4-) + H2O -> Dihydroneopterin monophosphate + H+ + Diphosphate  (cytosol)

24. Dihydroneopterin monophosphate dephosphorylase, EC 3.6.1.-
   Dihydroneopterin monophosphate + H2O -> Dihydroneopterin + phosphate  (cytosol)

25. 5-Formethyltetrahydrofolate Cyclo-Ligase, EC 6.3.3.2
   5-formyltetrahydrofolate(2-) + ATP -> ADP + 5,10-Methenyltetrahydrofolate + phosphate  (cytosol)
   Genes: WCI_RS08705 or WP_001298273.1

26. GTP 7, 8-8, 9-Dihydrolase, EC 3.5.4.16
   GTP + H2O -> Formamidopyrimidine nucleoside triphosphate  (cytosol)
   Genes: WCI_RS12180 or (WP_001065681.1 or WCI_RS04265)

27. Formamidopyrimidine Nucleoside Triphosphate 7, 8-8, 9-Dihydrolase, EC 3.5.4.16
   Formamidopyrimidine nucleoside triphosphate + H2O -> 2,5-Diaminopyrimidine nucleoside triphosphate + Formate + H+  (cytosol)
   Genes: WCI_RS12180 or (WCI_RS04265 or WP_001065681.1)

28. GTP 7, 8-8, 9-Dihydrolase, EC 3.5.4.16
   2,5-Diaminopyrimidine nucleoside triphosphate -> 2,5-Diamino-6-(5-triphosphoryl-3,4-trihydroxy-2-oxopentyl)- amino-4-oxopyrimidine  (cytosol)
   Genes: WCI_RS12180 or (WCI_RS04265 or WP_001065681.1)

29. 2-Amino-4-Hydroxy-6- (Erythro-1, 2, 3-Trihydroxypropyl) Dihydropteridine Triphosphate 7, 8-8, 9-Dihydrolase, EC 3.5.4.16
   7,8-dihydroneopterin 3-triphosphate(4-) + H2O -> 2,5-Diamino-6-(5-triphosphoryl-3,4-trihydroxy-2-oxopentyl)- amino-4-oxopyrimidine  (cytosol)
   Genes: WCI_RS12180 or (WP_001065681.1 or WCI_RS04265)

Subsystem: Folate metabolism